One subsystem of AUG25_reduced_model_CF_ZeLa_P4_Bio147 (LewisLabUCSD/iCHO3K), a genome-scale metabolic model of an organism or community that the file does not name: 7 reactions and 7 genes.

reaction | equation | compartment | EC | gene rule | PMID
L-asparaginase (mitochondrial) | l-asparagine + h2o -> l-aspartate(1-) + ammonium | mitochondrion | 3.5.1.1, 3.5.1.38, 3.5.5.4 | Asrgl1 | -
aspartate transaminase | l-aspartate(1-) + 2-oxoglutarate <-> l-glutamate(1-) + oxaloacetate | mitochondrion | 2.6.1.1 | Got2 | -
2-Oxoglutaramate amidohydrolase | h2o + 2-oxoglutaramate -> ammonium + 2-oxoglutarate | cytosol | 3.5.1.111, 3.5.1.3 | Nit2 | -
aspartate transaminase | l-aspartate(1-) + 2-oxoglutarate <-> l-glutamate(1-) + oxaloacetate | cytosol | 2.6.1.1 | Got1 or Got1l1 | -
alanine racemase | l-alanine <-> d-alanine | cytosol | 5.1.1.1 | Plpbp | -
L-asparaginase | l-asparagine + h2o -> l-aspartate(1-) + ammonium | cytosol | 3.5.1.1, 3.5.1.38, 3.5.5.4 | Asrgl1 | -
asparagine synthase (glutamine-hydrolysing) | l-aspartate(1-) + atp c10h12n5o13p3 + h2o + l-glutamine -> amp c10h12n5o7p + H+ + diphosphate + l-asparagine + l-glutamate(1-) | cytosol | 6.3.5.4 | Asns | -

Genes: Asrgl1, Asns, Got1, Got1l1, Got2, Nit2, Plpbp

Subsystem: ALANINE AND ASPARTATE METABOLISM